Reactions with no subsystem in Nitratifractor salsuginis (strain DSM 16511 / JCM 12458 / E9I37-1) (part 2 of 4)
Subsystem of Path2Models BMID000000141595, a genome-scale metabolic model of Nitratifractor salsuginis (strain DSM 16511 / JCM 12458 / E9I37-1). It holds 516 reactions and 302 genes.

123. MNXR63880_i, EC 2.4.1.73
   H(+) + UDP + galactosyl-(glucosyl)2-(heptosyl)3-Kdo2-lipid A-bisphosphate ⇌ UDP-D-glucose(2-) + galactosyl-glucosyl-(heptosyl)3-Kdo2-lipid A-bisphosphate  (intracellular)

124. MNXR63879_i, EC 2.4.1.44
   H(+) + UDP + galactosyl-glucosyl-(heptosyl)3-Kdo2-lipid A-bisphosphate ⇌ UDP-alpha-D-galactose + glucosyl-(heptosyl)3-Kdo2-lipid A-bisphosphate  (intracellular)

125. MNXR37957_i, EC 2.7.1.-
   H(+) + ADP + glucosyl-(heptosyl)3-Kdo2-lipid A-bisphosphate ⇌ ATP + glucosyl-(heptosyl)3-Kdo2-lipid A-phosphate  (intracellular)

126. MNXR37956_i, EC 2.4.-.-
   H(+) + ADP + glucosyl-(heptosyl)3-Kdo2-lipid A-phosphate ⇌ ADP-L-glycero-beta-D-manno-heptose + glucosyl-(heptosyl)2-Kdo2-lipid A-phosphate  (intracellular)
   Genes: MetaCyc_GHWN_1427_MONOMER

127. MNXR37955_i, EC 2.7.1.-
   H(+) + ADP + glucosyl-(heptosyl)2-Kdo2-lipid A-phosphate ⇌ ATP + glucosyl-(heptosyl)2-Kdo2-lipid A  (intracellular)

128. MNXR63878_i, EC 2.4.1.-
   H(+) + UDP + glucosyl-(heptosyl)2-Kdo2-lipid A ⇌ UDP-D-glucose(2-) + (heptosyl)2-Kdo2-lipid A  (intracellular)
   Genes: MetaCyc_GHWN_1426_MONOMER

129. MNXR37951_i, EC 2.-.-.-
   H(+) + ADP + (heptosyl)2-Kdo2-lipid A ⇌ ADP-L-glycero-beta-D-manno-heptose + heptosyl-Kdo2-lipid A  (intracellular)
   Genes: MetaCyc_GHWN_1454_MONOMER

130. MNXR37953_i, EC 2.4.-.-
   2 H(+) + ADP-L-glycero-beta-D-manno-heptose + Kdo2-lipid A(6-) ⇌ ADP + heptosyl-Kdo2-lipid A  (intracellular)
   Genes: MetaCyc_GHWN_1421_MONOMER

131. MNXR61617_i, EC 2.7.8.6
   UMP(2-) + α-D-galactosyl-diphosphoundecaprenol ⇌ ditrans,octacis-undecaprenyl phosphate + UDP-alpha-D-galactose  (intracellular)
   Genes: MetaCyc_GHWN_1452_MONOMER

132. UDP-N-acetyl-D-glucosamine:undecaprenyl-phosphate N-acetyl-D-glucosamine phosphotransferase (MNXR39721_i), EC 2.7.8.33
   UDP-N-acetyl-alpha-D-glucosamine(2-) + ditrans,octacis-undecaprenyl phosphate ⇌ N-acetyl-D-glucosaminyldiphospho-ditrans,octacis-undecaprenol + UMP(2-)  (intracellular)
   Genes: MetaCyc_GHWN_1773_MONOMER
   KEGG R08856

133. RXN-14025
   UMP(2-) + H2O ⇌ uridine + phosphate  (intracellular)

134. MNXR6175_i, EC 3.2.2.3
   H2O + uridine ⇌ uracil + aldehydo-D-ribose  (intracellular)

135. MNXR20082_i, EC 3.2.2.7
   H2O + adenosine ⇌ adenine + aldehydo-D-ribose  (intracellular)

136. MNXR5507_i, EC 3.2.2.-
   H2O + cytidine ⇌ aldehydo-D-ribose + cytosine  (intracellular)

137. MNXR22786_i
   H(+) + ribose-1-arsenate + dihydrolipoate ⇌ lipoate + aldehydo-D-ribose + arsenite(1-)  (intracellular)
   Genes: MetaCyc_GHWN_367_MONOMER

138. MNXR24255_i
   beta-D-ribose ⇌ aldehydo-D-ribose  (intracellular)

139. MNXR24028_i, EC 1.20.4.1
   H2O + arsenite(1-) + an oxidized glutaredoxin ⇌ a reduced glutaredoxin + arsenate(2-)  (intracellular)
   Genes: MetaCyc_GHWN_367_MONOMER or MetaCyc_GHWN_849_MONOMER

140. MNXR24120_i, EC 2.4.99.17
   2 H(+) + an epoxyqueuosine34 in tRNA + adenine + L-methionine zwitterion ⇌ a 7-aminomethyl-7-deazaguanosine34 in tRNA + S-adenosyl-L-methionine  (intracellular)
   Genes: MetaCyc_GHWN_654_MONOMER

141. MNXR63854_i, EC 2.4.2.29
   7-ammoniomethyl-7-deazaguanine + a guanine34 in tRNA ⇌ a 7-aminomethyl-7-deazaguanosine34 in tRNA + guanine  (intracellular)
   Genes: MetaCyc_GHWN_1322_MONOMER

142. MNXR62085_i, EC 2.4.2.29
   H(+) + queuine + a guanine34 in tRNA ⇌ guanine + queuosine at position 34 of a tRNA  (intracellular)
   Genes: MetaCyc_GHWN_1322_MONOMER

143. MNXR49556_i
   an epoxyqueuosine34 in tRNA ⇌ queuosine at position 34 of a tRNA  (intracellular)

144. MNXR5286_i, EC 2.1.1.107
   H(+) + 2 S-adenosyl-L-homocysteine + precorrin-2(7-) ⇌ 2 S-adenosyl-L-methionine + uroporphyrinogen III(8-)  (intracellular)
   Genes: MetaCyc_GHWN_1642_MONOMER

145. MNXR23773_i, EC 2.1.1.163
   H(+) + menaquinol-10 + S-adenosyl-L-homocysteine ⇌ S-adenosyl-L-methionine + demethylmenaquinol-10  (intracellular)
   Genes: MetaCyc_GHWN_1731_MONOMER

146. MNXR23702_i, EC 2.1.1.163
   H(+) + menaquinol-9 + S-adenosyl-L-homocysteine ⇌ S-adenosyl-L-methionine + demethylmenaquinol-9  (intracellular)
   Genes: MetaCyc_GHWN_1731_MONOMER

147. MNXR23774_i, EC 2.1.1.163
   H(+) + menaquinol-11 + S-adenosyl-L-homocysteine ⇌ S-adenosyl-L-methionine + demethylmenaquinol-11  (intracellular)
   Genes: MetaCyc_GHWN_1731_MONOMER

148. MNXR62488_i, EC 2.1.1.163
   H(+) + menaquinol-7 + S-adenosyl-L-homocysteine ⇌ S-adenosyl-L-methionine + demethylmenaquinol-7  (intracellular)
   Genes: MetaCyc_GHWN_1731_MONOMER

149. MNXR63708_i, EC 2.5.1.74
   H(+) + all-trans-Heptaprenyl diphosphate + 1,4-dihydroxy-2-naphthoate ⇌ diphosphate(3-) + CO(2) + demethylmenaquinol-7  (intracellular)

150. MNXR20389_i, EC 1.4.4.2
   glycine + a [glycine-cleavage complex H protein] N6-lipoyl-L-lysine ⇌ a [glycine-cleavage complex H protein] N6-aminomethyldihydrolipoyl-L-lysine + CO(2)  (intracellular)

151. MNXR61836_i, EC 2.3.1.37
   H(+) + glycine + succinyl-CoA ⇌ CoA + CO(2) + 5-aminolevulinate  (intracellular)
   Genes: MetaCyc_GHWN_1603_MONOMER

152. MNXR63796_i, EC 2.3.1.41
   H(+) + a dodecanoyl-[acp] + malonyl-CoA ⇌ CoA + CO(2) + a 3-oxo-myristoyl-[acp]  (intracellular)
   Genes: MetaCyc_GHWN_318_MONOMER or MetaCyc_GHWN_541_MONOMER

153. MNXR23878_i, EC 1.1.1.100
   H(+) + NADPH + a 3-oxo-myristoyl-[acp] ⇌ NADP(+) + an (3R)-3-hydroxymyristoyl-[acp]  (intracellular)

154. MNXR23879_i, EC 4.2.1.59
   H2O + a trans tetradec-2-enoyl-[acp] ⇌ an (3R)-3-hydroxymyristoyl-[acp]  (intracellular)
   Genes: MetaCyc_GHWN_1248_MONOMER

155. MNXR38093_i, EC 2.3.1.191
   H(+) + UDP-2,3-bis(3-hydroxytetradecanoyl)-D-glucosamine(2-) + holo-[acyl-carrier protein] ⇌ UDP-3-O-[(3R)-3-hydroxytetradecanoyl]-D-glucosamine(1-) + an (3R)-3-hydroxymyristoyl-[acp]  (intracellular)
   Genes: MetaCyc_GHWN_495_MONOMER

156. MNXR38095_i, EC 2.3.1.129
   UDP-N-acetyl-alpha-D-glucosamine(2-) + an (3R)-3-hydroxymyristoyl-[acp] ⇌ UDP-3-O-[(3R)-3-hydroxytetradecanoyl]-N-acetyl-alpha-D-glucosamine + holo-[acyl-carrier protein]  (intracellular)
   Genes: MetaCyc_GHWN_1249_MONOMER

157. MNXR38007_i, EC 2.3.1.51
   1-palmitoyl-sn-glycerol 3-phosphate + a palmitoyl-[acp] ⇌ dipalmitoyl phosphatidate + holo-[acyl-carrier protein]  (intracellular)
   Genes: MetaCyc_GHWN_1545_MONOMER

158. MNXR64018_i, EC 2.3.1.41
   a cis-delta19-C38:1-[acp] + a malonyl-[acp] ⇌ a cis-delta21-3-oxo-C40:1-[acp] + CO(2) + holo-[acyl-carrier protein]  (intracellular)
   Genes: MetaCyc_GHWN_318_MONOMER or MetaCyc_GHWN_541_MONOMER

159. MNXR64043_i, EC 1.1.1.100
   H(+) + a cis-delta21-3-oxo-C40:1-[acp] + NADPH ⇌ a cis-delta21-3-hydroxyC40:1-[acp] + NADP(+)  (intracellular)

160. MNXR24132_i, EC 1.3.1.10
   H(+) + a trans-Δ3-cis-Δ5-dodecenoyl-[acp] + NADPH ⇌ a cis-Δ5-dodecenoyl-[acp] + NADP(+)  (intracellular)

161. MNXR37315_i, EC 2.3.1.41
   a 3-oxo-cis-Δ7-tetradecenoyl-[acp] + CO(2) + holo-[acyl-carrier protein] ⇌ a cis-Δ5-dodecenoyl-[acp] + a malonyl-[acp]  (intracellular)
   Genes: MetaCyc_GHWN_318_MONOMER or MetaCyc_GHWN_541_MONOMER

162. RXN3O-1803
   a palmitoyl-[acp] + a malonyl-[acp] ⇌ a 3-oxo-stearoyl-[acp] + CO(2) + holo-[acyl-carrier protein]  (intracellular)
   Genes: MetaCyc_GHWN_318_MONOMER or MetaCyc_GHWN_541_MONOMER

163. MNXR63788_i, EC 2.3.1.41
   H(+) + a palmitoyl-[acp] + malonyl-CoA ⇌ a 3-oxo-stearoyl-[acp] + CoA + CO(2)  (intracellular)
   Genes: MetaCyc_GHWN_318_MONOMER or MetaCyc_GHWN_541_MONOMER

164. MNXR23932_i, EC 1.1.1.100
   H(+) + a 3-oxo-stearoyl-[acp] + NADPH ⇌ a (R)-3-hydroxystearoyl-[acp] + NADP(+)  (intracellular)
   Genes: MetaCyc_GHWN_506_MONOMER

165. MNXR23933_i, EC 4.2.1.59
   a trans-octadec-2-enoyl-[acp] + H2O ⇌ a (R)-3-hydroxystearoyl-[acp]  (intracellular)
   Genes: MetaCyc_GHWN_1248_MONOMER

166. MNXR9994_i, EC 1.1.1.201
   H(+) + 3alpha,12alpha-dihydroxy-7-oxo-5beta-cholanate + NADPH ⇌ 7-epicholate + NADP(+)  (intracellular)

167. 12beta-hydroxysteroid:NADP+ 12-oxidoreductase (MNXR6898_i), EC 1.1.1.238
   H(+) + 3alpha,7alpha-dihydroxy-12-oxo-5beta-cholanate + NADPH ⇌ 3alpha,7alpha,12beta-trihydroxy-5beta-cholanate + NADP(+)  (intracellular)
   KEGG R03495

168. 3alpha,7alpha,12alpha-trihydroxy-5beta-cholanate:NADP+ 12-oxidoreductase (MNXR7088_i), EC 1.1.1.176
   H(+) + 3alpha,7alpha-dihydroxy-12-oxo-5beta-cholanate + NADPH ⇌ cholate + NADP(+)  (intracellular)
   KEGG R02793

169. MNXR21502_i, EC 1.1.1.-
   H(+) + NADH(2-) + 3-dehydrocholate ⇌ cholate + NAD(+)  (intracellular)

170. 3alpha,7alpha,12alpha-Trihydroxy-5beta-cholanate:NAD+ 7-oxidoreductase (MNXR6858_i), EC 1.1.1.159
   H(+) + NADH(2-) + 3alpha,12alpha-dihydroxy-7-oxo-5beta-cholanate ⇌ cholate + NAD(+)  (intracellular)
   Genes: MetaCyc_GHWN_944_MONOMER
   KEGG R02792

171. L-Histidinol:NAD+ oxidoreductase (MNXR2968_i), EC 1.1.1.23
   3 H(+) + 2 NADH(2-) + L-histidine zwitterion ⇌ L-histidinol(1+) + H2O + 2 NAD(+)  (intracellular)
   Genes: Nitsa_1362 or MetaCyc_GHWN_1393_MONOMER
   KEGG R01158

172. MNXR23934_i, EC 1.3.1.9
   H(+) + NADH(2-) + a trans-octadec-2-enoyl-[acp] ⇌ a stearoyl-[acp] + NAD(+)  (intracellular)

173. MNXR23949_i, EC 1.3.1.9
   H(+) + NADH(2-) + a trans hex-2-enoyl-[acp] ⇌ a hexanoyl-[acp] + NAD(+)  (intracellular)

174. MNXR63793_i, EC 2.3.1.41
   H(+) + a hexanoyl-[acp] + malonyl-CoA ⇌ CoA + CO(2) + a 3-oxo-octanoyl-[acp]  (intracellular)
   Genes: MetaCyc_GHWN_318_MONOMER or MetaCyc_GHWN_541_MONOMER

175. MNXR23868_i, EC 1.1.1.100
   H(+) + NADPH + a 3-oxo-octanoyl-[acp] ⇌ a (R)-3-hydroxyoctanoyl-[acp] + NADP(+)  (intracellular)

176. MNXR20007_i, EC 4.2.1.59
   H2O + a trans oct-2-enoyl-[acp] ⇌ a (R)-3-hydroxyoctanoyl-[acp]  (intracellular)
   Genes: MetaCyc_GHWN_1248_MONOMER

177. MNXR37828_i, EC 1.14.13.-
   3 H(+) + NADP(+) + divinyl protochlorophyllide a ⇌ NADPH + 131-oxo-magnesium-protoporphyrin IX 13-monomethyl ester  (intracellular)

178. MNXR37827_i, EC 1.14.13.-
   3 H(+) + NADP(+) + 131-oxo-magnesium-protoporphyrin IX 13-monomethyl ester ⇌ NADPH + 131-hydroxy-magnesium-protoporphyrin IX 13-monomethyl ester  (intracellular)

179. MNXR52397_i, EC 1.14.13.-
   H2O + NADPH + magnesium-protoporphyrin IX 13-monomethyl ester ⇌ 3 H(+) + NADP(+) + 131-hydroxy-magnesium-protoporphyrin IX 13-monomethyl ester  (intracellular)

180. MNXR21508_i, EC 1.3.1.10
   H(+) + an enoylglutaryl-[acp] methyl ester + NADPH ⇌ a glutaryl-[acp] methyl ester + NADP(+)  (intracellular)

181. MNXR37413_i, EC 2.3.1.41
   a 3-oxo-pimelyl-[acp] methyl ester + CO(2) + holo-[acyl-carrier protein] ⇌ a glutaryl-[acp] methyl ester + a malonyl-[acp]  (intracellular)
   Genes: MetaCyc_GHWN_318_MONOMER or MetaCyc_GHWN_541_MONOMER

182. MNXR37880_i, EC 2.3.1.41
   CO(2) + a 3-oxo-hexanoyl-[acp] + holo-[acyl-carrier protein] ⇌ a butyryl-[acp] + a malonyl-[acp]  (intracellular)
   Genes: MetaCyc_GHWN_318_MONOMER or MetaCyc_GHWN_541_MONOMER

183. MNXR63792_i, EC 2.3.1.41
   H(+) + a butyryl-[acp] + malonyl-CoA ⇌ CoA + CO(2) + a 3-oxo-hexanoyl-[acp]  (intracellular)
   Genes: MetaCyc_GHWN_318_MONOMER or MetaCyc_GHWN_541_MONOMER

184. MNXR23864_i, EC 1.1.1.100
   H(+) + NADPH + a 3-oxo-hexanoyl-[acp] ⇌ an (R)-3-hydroxyhexanoyl-[acp] + NADP(+)  (intracellular)
   Genes: MetaCyc_GHWN_506_MONOMER

185. MNXR23865_i, EC 4.2.1.59
   H2O + a trans hex-2-enoyl-[acp] ⇌ an (R)-3-hydroxyhexanoyl-[acp]  (intracellular)
   Genes: MetaCyc_GHWN_1248_MONOMER

186. MNXR21512_i, EC 1.3.1.10
   H(+) + an enoylpimelyl-[acp] methyl ester + NADPH ⇌ a pimelyl-[acp] methyl ester + NADP(+)  (intracellular)

187. MNXR21513_i, EC 3.1.1.85
   H(+) + a pimelyl-[acp] + methanol ⇌ a pimelyl-[acp] methyl ester + H2O  (intracellular)

188. MNXR62989_i, EC 1.1.1.100
   H(+) + NADPH + 3-oxo-docosapentaenoyl-CoA ⇌ NADP(+) + 3-hydroxy-docosapentaenoyl-CoA  (intracellular)
   Genes: MetaCyc_GHWN_506_MONOMER

189. MNXR23861_i, EC 1.1.1.100
   H(+) + NADPH + an acetoacetyl-[acp] ⇌ NADP(+) + a (R)-3-hydroxybutanoyl-[acp]  (intracellular)
   Genes: MetaCyc_GHWN_506_MONOMER

190. MNXR20006_i, EC 4.2.1.59
   H2O + a crotonyl-[acp] ⇌ a (R)-3-hydroxybutanoyl-[acp]  (intracellular)
   Genes: MetaCyc_GHWN_1248_MONOMER

191. MNXR62733_i, EC 1.1.1.100
   H(+) + NADPH + 3-oxo-eicosatrienoyl-CoA ⇌ NADP(+) + 3-hydroxy-eicosatrienoyl-CoA  (intracellular)
   Genes: MetaCyc_GHWN_506_MONOMER

192. MNXR64086_i, EC 1.1.1.100
   H(+) + a cis-delta17-3-oxo-C36:1-[acp] + NADPH ⇌ a cis-delta17-3-hydroxyC36:1-[acp] + NADP(+)  (intracellular)
   Genes: MetaCyc_GHWN_506_MONOMER

193. MNXR20969_i, EC 1.1.1.100
   H(+) + a 3-oxo-cis-Δ9-hexadecenoyl-[acp] + NADPH ⇌ a 3R-hydroxy cis Δ9-hexadecenoyl-[acp] + NADP(+)  (intracellular)
   Genes: MetaCyc_GHWN_506_MONOMER

194. MNXR20970_i, EC 4.2.1.59
   a 3R-hydroxy cis Δ9-hexadecenoyl-[acp] ⇌ a trans-Δ3-cis-Δ9-hexadecenoyl-[acp] + H2O  (intracellular)
   Genes: MetaCyc_GHWN_1248_MONOMER

195. MNXR62742_i, EC 1.1.1.100
   H(+) + NADPH + a 3-oxo-docosapentaenoyl [acp] ⇌ NADP(+) + 3R-hydroxy-docosapentaenoyl [acp]  (intracellular)
   Genes: MetaCyc_GHWN_506_MONOMER

196. MNXR64056_i, EC 1.1.1.100
   H(+) + a cis,cis-delta7,25-3-oxo-C44:2-[acp] + NADPH ⇌ a cis,cis-delta7,25-3-hydroxyC44:2-[acp] + NADP(+)  (intracellular)
   Genes: MetaCyc_GHWN_506_MONOMER

197. MNXR64080_i, EC 1.1.1.100
   H(+) + a cis-delta5-3-oxo-C24:1-[acp] + NADPH ⇌ a cis-delta5-3-hydroxyC24:1-[acp] + NADP(+)  (intracellular)
   Genes: MetaCyc_GHWN_506_MONOMER

198. RXN-14014
   (4S)-4-hydroxy-2,3,4,5-tetrahydro-(2S)-dipicolinate + NADPH + H(+) ⇌ (S)-2,3,4,5-tetrahydrodipicolinate(2-) + NADP(+) + H2O  (intracellular)
   Genes: MetaCyc_GHWN_687_MONOMER

199. MNXR64017_i, EC 1.1.1.100
   H(+) + a cis,cis-delta15,33-3-oxo-C52:2-[acp] + NADPH ⇌ a cis,cis-delta15,33-3-hydroxy C52:2-[acp] + NADP(+)  (intracellular)
   Genes: MetaCyc_GHWN_506_MONOMER

200. MNXR64024_i, EC 1.1.1.100
   H(+) + a cis,cis-delta5,23-3-oxo-C42:2-[acp] + NADPH ⇌ a cis,cis-delta5,23-3-hydroxyC42:2-[acp] + NADP(+)  (intracellular)
   Genes: MetaCyc_GHWN_506_MONOMER

201. MNXR24442_i, EC 1.1.1.100
   NADPH + a 3-oxo-behenoyl-[acp] ⇌ NADP(+) + a (R)-3-hydroxybehenoyl-[acp]  (intracellular)
   Genes: MetaCyc_GHWN_506_MONOMER

202. MNXR24505_i, EC 4.2.1.-
   H2O + a trans-docos-2-enoyl-[acp] ⇌ a (R)-3-hydroxybehenoyl-[acp]  (intracellular)

203. MNXR19616_i, EC 1.1.1.100
   H(+) + NADPH + a 3-oxoacyl-[acp] ⇌ NADP(+) + a (3R)-3-hydroxyacyl-[acyl-carrier protein]  (intracellular)
   Genes: MetaCyc_GHWN_506_MONOMER

204. MNXR19611_i, EC 4.2.1.59
   H2O + a trans-2-enoyl-[acyl-carrier protein] ⇌ a (3R)-3-hydroxyacyl-[acyl-carrier protein]  (intracellular)
   Genes: MetaCyc_GHWN_1248_MONOMER

205. MNXR21510_i, EC 1.1.1.100
   H(+) + a 3-oxo-pimelyl-[acp] methyl ester + NADPH ⇌ a 3R-hydroxypimelyl-[acp] methyl ester + NADP(+)  (intracellular)

206. MNXR21511_i, EC 4.2.1.59
   a 3R-hydroxypimelyl-[acp] methyl ester ⇌ an enoylpimelyl-[acp] methyl ester + H2O  (intracellular)
   Genes: MetaCyc_GHWN_1248_MONOMER

207. MNXR64040_i, EC 1.1.1.100
   H(+) + a cis,cis-delta7,19-3-oxo-C38:2-[acp] + NADPH ⇌ a cis,cis-delta7,19-3-hydroxyC38:2-[acp] + NADP(+)  (intracellular)
   Genes: MetaCyc_GHWN_506_MONOMER

208. MNXR64074_i, EC 1.1.1.100
   H(+) + a cis,cis-delta21,39-3-oxo-C58:2-[acp] + NADPH ⇌ a cis,cis-delta21,39-3-hydroxyC58:2-[acp] + NADP(+)  (intracellular)
   Genes: MetaCyc_GHWN_506_MONOMER

209. MNXR64085_i, EC 1.1.1.100
   H(+) + a cis,cis-delta11,29-3-oxo-C48:2-[acp] + NADPH ⇌ a cis,cis-delta11,29-3-hydroxy C48:2-[acp] + NADP(+)  (intracellular)
   Genes: MetaCyc_GHWN_506_MONOMER

210. RXN-14023
   glycolaldehyde + H(+) + NADPH ⇌ ethylene glycol + NADP(+)  (intracellular)
   Genes: MetaCyc_GHWN_1625_MONOMER

211. MNXR64091_i, EC 1.1.1.100
   H(+) + a cis,cis-delta19,31-3-oxo-C50:2-[acp] + NADPH ⇌ a cis,cis-delta19,31-3-hydroxyC50:2-[acp] + NADP(+)  (intracellular)
   Genes: MetaCyc_GHWN_506_MONOMER

212. MNXR20965_i, EC 1.1.1.100
   H(+) + a 3-oxo-cis-Δ7-tetradecenoyl-[acp] + NADPH ⇌ a 3R-hydroxy cis Δ7-tetradecenoyl-[acp] + NADP(+)  (intracellular)
   Genes: MetaCyc_GHWN_506_MONOMER

213. MNXR20966_i, EC 4.2.1.59
   a 3R-hydroxy cis Δ7-tetradecenoyl-[acp] ⇌ a trans-Δ3-cis-Δ7-tetradecenoyl-[acp] + H2O  (intracellular)
   Genes: MetaCyc_GHWN_1248_MONOMER

214. MNXR23892_i, EC 1.1.1.100
   H(+) + a 3-oxo-cis-vaccenoyl-[acp] + NADPH ⇌ a (R)-3-hydroxy-cis-vaccenoyl-[acp] + NADP(+)  (intracellular)

215. MNXR23893_i, EC 4.2.1.59
   a (R)-3-hydroxy-cis-vaccenoyl-[acp] ⇌ a cis-vaccen-2-enoyl-[acp] + H2O  (intracellular)
   Genes: MetaCyc_GHWN_1248_MONOMER

216. MNXR64031_i, EC 1.1.1.100
   H(+) + a cis,cis-delta13,25-3-oxo-C44:2-[acp] + NADPH ⇌ a cis,cis-delta13,25-3-hydroxyC44:2-[acp] + NADP(+)  (intracellular)
   Genes: MetaCyc_GHWN_506_MONOMER

217. MNXR62516_i, EC 1.2.1.-
   H(+) + H(+) + apo-4'-lycopenoate + NADPH ⇌ apo-4'-lycopenal + H2O + NADP(+)  (intracellular)
   Genes: MetaCyc_GHWN_1625_MONOMER

218. MNXR64012_i, EC 1.1.1.100
   H(+) + a cis-delta19-3-oxo-C38:1-[acp] + NADPH ⇌ a cis-delta19-3-hydroxyC38:1-[acp] + NADP(+)  (intracellular)

219. MNXR23882_i, EC 1.1.1.100
   H(+) + NADPH + a 3-oxo-palmitoyl-[acp] ⇌ an (R)-3-hydroxypalmitoyl-[acp] + NADP(+)  (intracellular)

220. MNXR20008_i, EC 4.2.1.59
   H2O + a trans hexadecenoyl-[acp] ⇌ an (R)-3-hydroxypalmitoyl-[acp]  (intracellular)
   Genes: MetaCyc_GHWN_1248_MONOMER

221. MNXR64021_i, EC 1.1.1.100
   H(+) + a cis-delta11-3-oxo-C30:1-[acp] + NADPH ⇌ a cis-delta11-3-hydroxyC30:1-[acp] + NADP(+)  (intracellular)

222. MNXR64035_i, EC 1.1.1.100
   H(+) + a cis-delta9-3-oxo-C28:1-[acp] + NADPH ⇌ a cis-delta9-3-hydroxyC28:1-[acp] + NADP(+)  (intracellular)

223. MNXR64079_i, EC 1.1.1.100
   H(+) + a cis,cis-delta17,29-3-oxo-C48:2-[acp] + NADPH ⇌ a cis,cis-delta17,29-3-hydroxyC48:2-[acp] + NADP(+)  (intracellular)
   Genes: MetaCyc_GHWN_506_MONOMER

224. MNXR21506_i, EC 1.1.1.100
   H(+) + a 3-oxo-glutaryl-[acp] methyl ester + NADPH ⇌ a 3R-hydroxyglutaryl-[acp] methyl ester + NADP(+)  (intracellular)

225. MNXR21507_i, EC 4.2.1.59
   a 3R-hydroxyglutaryl-[acp] methyl ester ⇌ an enoylglutaryl-[acp] methyl ester + H2O  (intracellular)
   Genes: MetaCyc_GHWN_1248_MONOMER

226. MNXR23888_i, EC 1.1.1.100
   H(+) + a 3-oxo-petroslinoyl-[acp] + NADPH ⇌ a (R)-3-hydroxypetroselinoyl-[acp] + NADP(+)  (intracellular)

227. MNXR23889_i, EC 4.2.1.-
   a petrosel-2-enoyl-[acp] + H2O ⇌ a (R)-3-hydroxypetroselinoyl-[acp]  (intracellular)

228. MNXR64039_i, EC 1.1.1.100
   H(+) + a cis-delta13-3-oxo-C32:1-[acp] + NADPH ⇌ a cis-delta13-3-hydroxyC32:1-[acp] + NADP(+)  (intracellular)

229. MNXR64051_i, EC 1.1.1.100
   H(+) + a cis-delta15-3-oxo-C34:1-[acp] + NADPH ⇌ a cis-delta15-3-hydroxyC34:1-[acp] + NADP(+)  (intracellular)

230. MNXR64059_i, EC 1.1.1.100
   H(+) + a cis,cis-delta19,37-3-oxo-C56:2-[acp] + NADPH ⇌ a cis,cis-delta19,37-3-hydroxy-C56:2-[acp] + NADP(+)  (intracellular)
   Genes: MetaCyc_GHWN_506_MONOMER

231. MNXR64065_i, EC 1.1.1.100
   H(+) + a cis,cis-delta15,27-3-oxo-C46:2-[acp] + NADPH ⇌ a cis,cis-delta15,27-3-hydroxyC46:2-[acp] + NADP(+)  (intracellular)
   Genes: MetaCyc_GHWN_506_MONOMER

232. MNXR64073_i, EC 1.1.1.100
   H(+) + a cis,cis-delta9,27-3-oxo-C46:2-[acp] + NADPH ⇌ a cis,cis-delta9,27-3-hydroxyC46:2-[acp] + NADP(+)  (intracellular)
   Genes: MetaCyc_GHWN_506_MONOMER

233. MNXR64052_i, EC 1.1.1.100
   H(+) + a cis-delta7-3-oxo-C26:1-[acp] + NADPH ⇌ a cis-delta7-3-hydroxyC26:1-[acp] + NADP(+)  (intracellular)

234. MNXR64011_i, EC 1.1.1.100
   H(+) + a cis,cis-delta13,31-3-oxo-C50:2-[acp] + NADPH ⇌ a cis,cis-delta13,31-3-hydroxy C50:2-[acp] + NADP(+)  (intracellular)
   Genes: MetaCyc_GHWN_506_MONOMER

235. aldehyde:NADP+ oxidoreductase (MNXR7114_i), EC 1.2.1.4, 1.2.1.5
   H2O + aldehyde + NADP(+) ⇌ 2 H(+) + NADPH + fatty acid anion  (intracellular)
   Genes: MetaCyc_GHWN_1625_MONOMER
   KEGG R00634

236. MNXR61872_i, EC 3.5.1.14
   H2O + an N-acylated aliphatic-L-amino acid ⇌ fatty acid anion + an aliphatic L-amino acid  (intracellular)
   Genes: MetaCyc_GHWN_844_MONOMER

237. MNXR64037_i, EC 1.1.1.100
   H(+) + a cis,cis-delta9,21-3-oxo-C40:2-[acp] + NADPH ⇌ a cis,cis-delta9,21-3-hydroxyC40:2-[acp] + NADP(+)  (intracellular)
   Genes: MetaCyc_GHWN_506_MONOMER

238. MNXR23871_i, EC 1.1.1.100
   H(+) + NADPH + a 3-oxo-decanoyl-[acp] ⇌ NADP(+) + an (R)-3-hydroxydecanoyl-[acp]  (intracellular)

239. MNXR20342_i, EC 4.2.1.59
   H2O + a trans-Δ2-decenoyl-[acp] ⇌ an (R)-3-hydroxydecanoyl-[acp]  (intracellular)
   Genes: MetaCyc_GHWN_1248_MONOMER

240. MNXR64025_i, EC 1.1.1.100
   H(+) + a cis,cis-delta17,35-3-oxo-C54:2-[acp] + NADPH ⇌ a cis,cis-delta17,35-3-hydroxyC54:2-[acp] + NADP(+)  (intracellular)
   Genes: MetaCyc_GHWN_506_MONOMER

241. MNXR64058_i, EC 1.1.1.100
   H(+) + a cis,cis-delta5,17-3-oxo-C36:2-[acp] + NADPH ⇌ a cis,cis-delta5,17-3-hydroxyC36:2[acp] + NADP(+)  (intracellular)
   Genes: MetaCyc_GHWN_506_MONOMER

242. MNXR64075_i, EC 1.1.1.100
   H(+) + a cis,cis-delta11,23-3-oxo-C42:2-[acp] + NADPH ⇌ a cis,cis-delta11,23-3-hydroxyC42:2-[acp] + NADP(+)  (intracellular)
   Genes: MetaCyc_GHWN_506_MONOMER

243. MNXR62701_i
   H(+) + NADPH + selenodiglutathione(2-) ⇌ H(+) + NADP(+) + glutathione + glutathioselenol(1-)  (intracellular)

244. MNXR62703_i
   H(+) + NADPH + glutathioselenol(1-) ⇌ NADP(+) + glutathione + hydrogen selenide  (intracellular)

245. MNXR23659_i, EC 2.3.2.2
   hypoglycin A + glutathione ⇌ hypoglycin B + L-cysteinylglycine  (intracellular)
   Genes: MetaCyc_GHWN_707_MONOMER

246. MNXR62674_i, EC 1.8.4.9
   3 H(+) + selenous acid + AMP + glutathione disulfide(2-) ⇌ 2 H(+) + adenosine 5'-phosphoselenate + 2 glutathione  (intracellular)

247. protein-dithiol:NADP+ oxidoreductase (MNXR7442_i), EC 1.8.1.8
   H(+) + [protein]-disulfide + NADPH ⇌ [protein]-dithiol + NADP(+)  (intracellular)
   Genes: MetaCyc_GHWN_904_MONOMER
   KEGG R03914

248. MNXR3146_i, EC 1.1.1.86
   H(+) + (S)-2-hydroxy-2-ethyl-3-oxobutanoate + NADPH ⇌ (2R,3R)-2,3-dihydroxy-3-methylpentanoate + NADP(+)  (intracellular)
   Genes: MetaCyc_GHWN_393_MONOMER

249. MNXR5632_i, EC 1.1.1.-, 1.1.1.42
   H(+) + oxalatosuccinate(3-) + NADPH ⇌ D-threo-isocitrate(3-) + NADP(+)  (intracellular)
   Genes: MetaCyc_GHWN_369_MONOMER

250. MNXR3074_i, EC 4.1.3.1
   D-threo-isocitrate(3-) ⇌ succinate(2-) + glyoxylate  (intracellular)

251. MNXR62931_i, EC 1.4.3.19
   H(+) + 2-iminoacetate + H2O ⇌ NH4(+) + glyoxylate  (intracellular)

252. MNXR49349_i, EC 3.5.3.15
   H2O + a [protein]-L-arginine ⇌ NH4(+) + a [protein]-L-citrulline  (intracellular)
   Genes: MetaCyc_GHWN_863_MONOMER

253. MNXR37222_i, EC 2.5.1.61
   4 H(+) + H2O + 4 porphobilinogen(1-) ⇌ 4 H(+) + 4 NH4(+) + hydroxymethylbilane  (intracellular)
   Genes: MetaCyc_GHWN_929_MONOMER

254. MNXR32575_i, EC 4.2.1.75
   H2O + uroporphyrinogen III(8-) ⇌ hydroxymethylbilane  (intracellular)
   Genes: MetaCyc_GHWN_470_MONOMER

255. MNXR24226_i
   H(+) + NH4(+) ⇌ NH4(+)  (intracellular)

256. MNXR64155_i, EC 2.8.3.5
   acetoacetate + succinyl-CoA ⇌ succinate(2-) + acetoacetyl-CoA  (intracellular)

257. MNXR61623_i, EC 2.8.3.9
   acetoacetate + butanoyl-CoA ⇌ butyrate + acetoacetyl-CoA  (intracellular)

258. phytanoyl-CoA, 2-oxoglutarate:oxygen oxidoreductase (2-hydroxylating) (MNXR4258_i), EC 1.14.11.18
   CO(2) + succinate(2-) + 2-hydroxyphytanoyl-CoA(4-) ⇌ 2-oxoglutarate + dioxygen + phytanoyl-CoA(4-)  (intracellular)
   Genes: MetaCyc_GHWN_684_MONOMER
   KEGG R05722

259. MNXR64142_i, EC 1.14.11.-
   CO(2) + succinate(2-) + a 2-hydroxy-3-methyl-branched 2,3,4-saturated fatty acyl-CoA ⇌ 2-oxoglutarate + dioxygen + a 3-methyl-branched 2,3,4-saturated fatty acyl-CoA  (intracellular)
   Genes: MetaCyc_GHWN_684_MONOMER

260. MNXR61480_i, EC 1.2.7.3
   CO(2) + 2 reduced ferredoxin + succinyl-CoA ⇌ CoA + 2 oxidized ferredoxin + 2-oxoglutarate  (intracellular)
   Genes: MetaCyc_GHWN_385_MONOMER or MetaCyc_GHWN_386_MONOMER or MetaCyc_GHWN_387_MONOMER

261. MNXR3069_i, EC 1.1.1.42
   D-threo-isocitrate(3-) + NADP(+) ⇌ CO(2) + 2-oxoglutarate + NADPH  (intracellular)
   Genes: MetaCyc_GHWN_369_MONOMER

262. MNXR24112_i, EC 1.2.4.1
   H(+) + pyruvate + a [pyruvate dehydrogenase E2 protein] N6-lipoyl-L-lysine ⇌ CO(2) + a [pyruvate dehydrogenase E2 protein] N6-S-acetyldihydrolipoyl-L-lysine  (intracellular)
   Genes: MetaCyc_GHWN_1023_MONOMER or MetaCyc_GHWN_1024_MONOMER

263. MNXR62612_i
   Thiamine diphosphate + a [pyruvate dehydrogenase E2 protein] N6-S-acetyldihydrolipoyl-L-lysine ⇌ a [pyruvate dehydrogenase E2 protein] N6-lipoyl-L-lysine + 2-Hydroxyethyl-ThPP  (intracellular)
   Genes: MetaCyc_GHWN_1023_MONOMER or MetaCyc_GHWN_1024_MONOMER

264. 2-Acetolactate pyruvate-lyase (carboxylating) (MNXR56370_i), EC 2.2.1.6
   pyruvate + 2-Hydroxyethyl-ThPP ⇌ H(+) + 2-acetyllactate + Thiamine diphosphate  (intracellular)
   Genes: Nitsa_0477 or Nitsa_0478 or Nitsa_2033
   KEGG R03050, R04672